Glyoxylate and dicarboxylate metabolism in Gardnerella vaginalis
Subsystem of 2702.97 (emmamglass/Gardnerella_Pangenome), a genome-scale metabolic model of Gardnerella vaginalis. It holds 3 reactions and 4 genes.
The model file names no subsystems; reactions are grouped by the subsystem or pathway that their identifiers have in BiGG, VMH, KEGG or MetaCyc, so a group may be only a fragment of its pathway.
Gene identifiers with a prefix, such as gvg:HMPREF0421_20820, appear to be sequence matches in KEGG and can belong to other species.

1. Phosphoglycolate Phosphatase, Glyoxysomal (rxn35247_c), EC 3.1.3.18
   2-Phosphoglycolate + H2O -> Glycolate + Phosphate  (cytosol)
   Genes: gvg:HMPREF0421_20820 or cgy:CGLY_10085

2. Formyltetrahydrofolate Hydrolase (rxn32194_c), EC 3.5.1.10
   H2O + 10-Formyltetrahydrofolate <-> Formate + H+ + Tetrahydrofolate  (cytosol)
   Genes: hae:halTADL_3051

3. 1,2-Ethanediol:Nad+ Oxidoreductase (rxn01305_c), EC 1.1.1.77
   1,2-Ethanediol + NAD <-> NADH + H+ + Glycolaldehyde  (cytosol)
   Genes: gvh:HMPREF9231_0868